One subsystem of SRR9274694.asm1 (Gibbons-Lab/2021_microbiome_course_data), a genome-scale metabolic model of an organism or community that the file does not name: 241 reactions and 94 genes (part 2 of 2).
The model file names no subsystems; reactions are grouped by the subsystem or pathway that their identifiers have in BiGG, VMH, KEGG or MetaCyc, so a group may be only a fragment of its pathway.

130. Phosphatidate transport via ABC system (n-C16:0, periplasm)
   ATP [cytosol] + H2O [cytosol] + 1,2-dihexadecanoyl-sn-glycerol 3-phosphate [cytosol] => ADP [cytosol] + H+ [cytosol] + 1,2-dihexadecanoyl-sn-glycerol 3-phosphate [periplasm] + Phosphate [cytosol]
   Genes: k141_2452_92

131. Phosphatidate transport via ABC system (n-C16:1, periplasm)
   ATP [cytosol] + H2O [cytosol] + 1,2-dihexadec-9-enoyl-sn-glycerol 3-phosphate [cytosol] => ADP [cytosol] + H+ [cytosol] + 1,2-dihexadec-9-enoyl-sn-glycerol 3-phosphate [periplasm] + Phosphate [cytosol]
   Genes: k141_2452_92

132. Phosphatidate transport via ABC system (n-C18:0, periplasm)
   ATP [cytosol] + H2O [cytosol] + 1,2-dioctadecanoyl-sn-glycerol 3-phosphate [cytosol] => ADP [cytosol] + H+ [cytosol] + 1,2-dioctadecanoyl-sn-glycerol 3-phosphate [periplasm] + Phosphate [cytosol]
   Genes: k141_2452_92

133. Phosphatidate transport via ABC system (n-C18:1, periplasm)
   ATP [cytosol] + H2O [cytosol] + 1,2-dioctadec-11-enoyl-sn-glycerol 3-phosphate [cytosol] => ADP [cytosol] + H+ [cytosol] + 1,2-dioctadec-11-enoyl-sn-glycerol 3-phosphate [periplasm] + Phosphate [cytosol]
   Genes: k141_2452_92

134. Phosphatidylethanolamine transport via ABC system (n-C12:0, periplasm)
   ATP [cytosol] + H2O [cytosol] + Phosphatidylethanolamine (didodecanoyl, n-C12:0) [cytosol] => ADP [cytosol] + H+ [cytosol] + Phosphatidylethanolamine (didodecanoyl, n-C12:0) [periplasm] + Phosphate [cytosol]
   Genes: k141_2452_92

135. Phosphatidylethanolamine transport via ABC system (n-C14:0, periplasm)
   ATP [cytosol] + H2O [cytosol] + Phosphatidylethanolamine (ditetradecanoyl, n-C14:0) [cytosol] => ADP [cytosol] + H+ [cytosol] + Phosphatidylethanolamine (ditetradecanoyl, n-C14:0) [periplasm] + Phosphate [cytosol]
   Genes: k141_2452_92

136. Phosphatidylethanolamine transport via ABC system (n-C14:1, periplasm)
   ATP [cytosol] + H2O [cytosol] + Phosphatidylethanolamine (ditetradec-7-enoyl, n-C14:1) [cytosol] => ADP [cytosol] + H+ [cytosol] + Phosphatidylethanolamine (ditetradec-7-enoyl, n-C14:1) [periplasm] + Phosphate [cytosol]
   Genes: k141_2452_92

137. Phosphatidylethanolamine transport via ABC system (n-C16:1, periplasm)
   ATP [cytosol] + H2O [cytosol] + Phosphatidylethanolamine (dihexadec-9enoyl, n-C16:1) [cytosol] => ADP [cytosol] + H+ [cytosol] + Phosphatidylethanolamine (dihexadec-9enoyl, n-C16:1) [periplasm] + Phosphate [cytosol]
   Genes: k141_2452_92

138. Phosphatidylethanolamine transport via ABC system (n-C18:0, periplasm)
   ATP [cytosol] + H2O [cytosol] + Phosphatidylethanolamine (dioctadecanoyl, n-C18:0) [cytosol] => ADP [cytosol] + H+ [cytosol] + Phosphatidylethanolamine (dioctadecanoyl, n-C18:0) [periplasm] + Phosphate [cytosol]
   Genes: k141_2452_92

139. Phosphatidylethanolamine transport via ABC system (n-C18:1, periplasm)
   ATP [cytosol] + H2O [cytosol] + Phosphatidylethanolamine (dioctadec-11-enoyl, n-C18:1) [cytosol] => ADP [cytosol] + H+ [cytosol] + Phosphatidylethanolamine (dioctadec-11-enoyl, n-C18:1) [periplasm] + Phosphate [cytosol]
   Genes: k141_2452_92

140. Phosphatidylglycerol transport via ABC system (n-C12:0, periplasm)
   ATP [cytosol] + H2O [cytosol] + Phosphatidylglycerol (didodecanoyl, n-C12:0) [cytosol] => ADP [cytosol] + H+ [cytosol] + Phosphatidylglycerol (didodecanoyl, n-C12:0) [periplasm] + Phosphate [cytosol]
   Genes: k141_2452_92

141. Phosphatidylglycerol transport via ABC system (n-C14:0, periplasm)
   ATP [cytosol] + H2O [cytosol] + Phosphatidylglycerol (ditetradecanoyl, n-C14:0) [cytosol] => ADP [cytosol] + H+ [cytosol] + Phosphatidylglycerol (ditetradecanoyl, n-C14:0) [periplasm] + Phosphate [cytosol]
   Genes: k141_2452_92

142. Phosphatidylglycerol transport via ABC system (n-C14:1, periplasm)
   ATP [cytosol] + H2O [cytosol] + Phosphatidylglycerol (ditetradec-7-enoyl, n-C14:1) [cytosol] => ADP [cytosol] + H+ [cytosol] + Phosphatidylglycerol (ditetradec-7-enoyl, n-C14:1) [periplasm] + Phosphate [cytosol]
   Genes: k141_2452_92

143. Phosphatidylglycerol transport via ABC system (n-C16:0, periplasm)
   ATP [cytosol] + H2O [cytosol] + Phosphatidylglycerol (dihexadecanoyl, n-C16:0) [cytosol] => ADP [cytosol] + H+ [cytosol] + Phosphatidylglycerol (dihexadecanoyl, n-C16:0) [periplasm] + Phosphate [cytosol]
   Genes: k141_2452_92

144. Phosphatidylglycerol transport via ABC system (n-C16:1, periplasm)
   ATP [cytosol] + H2O [cytosol] + Phosphatidylglycerol (dihexadec-9-enoyl, n-C16:1) [cytosol] => ADP [cytosol] + H+ [cytosol] + Phosphatidylglycerol (dihexadec-9-enoyl, n-C16:1) [periplasm] + Phosphate [cytosol]
   Genes: k141_2452_92

145. Phosphatidylglycerol transport via ABC system (n-C18:0, periplasm)
   ATP [cytosol] + H2O [cytosol] + Phosphatidylglycerol (dioctadecanoyl, n-C18:0) [cytosol] => ADP [cytosol] + H+ [cytosol] + Phosphatidylglycerol (dioctadecanoyl, n-C18:0) [periplasm] + Phosphate [cytosol]
   Genes: k141_2452_92

146. Phosphatidylglycerol transport via ABC system (n-C18:1, periplasm)
   ATP [cytosol] + H2O [cytosol] + Phosphatidylglycerol (dioctadec-11-enoyl, n-C18:1) [cytosol] => ADP [cytosol] + H+ [cytosol] + Phosphatidylglycerol (dioctadec-11-enoyl, n-C18:1) [periplasm] + Phosphate [cytosol]
   Genes: k141_2452_92

147. Phosphatidylglycerophosphate transport via ABC system (n-C12:0, periplasm)
   ATP [cytosol] + H2O [cytosol] + Phosphatidylglycerophosphate (didodecanoyl, n-C12:0) [cytosol] => ADP [cytosol] + H+ [cytosol] + Phosphatidylglycerophosphate (didodecanoyl, n-C12:0) [periplasm] + Phosphate [cytosol]
   Genes: k141_2452_92

148. Phosphatidylglycerophosphate transport via ABC system (n-C14:0, periplasm)
   ATP [cytosol] + H2O [cytosol] + Phosphatidylglycerophosphate (ditetradecanoyl, n-C14:0) [cytosol] => ADP [cytosol] + H+ [cytosol] + Phosphatidylglycerophosphate (ditetradecanoyl, n-C14:0) [periplasm] + Phosphate [cytosol]
   Genes: k141_2452_92

149. Phosphatidylglycerophosphate transport via ABC system (n-C14:1, periplasm)
   ATP [cytosol] + H2O [cytosol] + Phosphatidylglycerophosphate (ditetradec-7-enoyl, n-C14:1) [cytosol] => ADP [cytosol] + H+ [cytosol] + Phosphatidylglycerophosphate (ditetradec-7-enoyl, n-C14:1) [periplasm] + Phosphate [cytosol]
   Genes: k141_2452_92

150. Phosphatidylglycerophosphate transport via ABC system (n-C16:0, periplasm)
   ATP [cytosol] + H2O [cytosol] + Phosphatidylglycerophosphate (dihexadecanoyl, n-C16:0) [cytosol] => ADP [cytosol] + H+ [cytosol] + Phosphatidylglycerophosphate (dihexadecanoyl, n-C16:0) [periplasm] + Phosphate [cytosol]
   Genes: k141_2452_92

151. Phosphatidylglycerophosphate transport via ABC system (n-C16:1, periplasm)
   ATP [cytosol] + H2O [cytosol] + Phosphatidylglycerophosphate (dihexadec-9-enoyl, n-C16:1) [cytosol] => ADP [cytosol] + H+ [cytosol] + Phosphatidylglycerophosphate (dihexadec-9-enoyl, n-C16:1) [periplasm] + Phosphate [cytosol]
   Genes: k141_2452_92

152. Phosphatidylglycerophosphate transport via ABC system (n-C18:0, periplasm)
   ATP [cytosol] + H2O [cytosol] + Phosphatidylglycerophosphate (dioctadecanoyl, n-C18:0) [cytosol] => ADP [cytosol] + H+ [cytosol] + Phosphatidylglycerophosphate (dioctadecanoyl, n-C18:0) [periplasm] + Phosphate [cytosol]
   Genes: k141_2452_92

153. Phosphatidylglycerophosphate transport via ABC system (n-C18:1, periplasm)
   ATP [cytosol] + H2O [cytosol] + Phosphatidylglycerophosphate (dioctadec-11-enoyl, n-C18:1) [cytosol] => ADP [cytosol] + H+ [cytosol] + Phosphatidylglycerophosphate (dioctadec-11-enoyl, n-C18:1) [periplasm] + Phosphate [cytosol]
   Genes: k141_2452_92

154. Phosphate transport in via three Na+ symporter (periplasm)
   3 Sodium [periplasm] + Phosphate [periplasm] => 3 Sodium [cytosol] + Phosphate [cytosol]
   Genes: k141_722_23

155. Inorganic diphosphatase (one proton translocation) (periplasm), EC 3.6.1.1
   H2O [cytosol] + Diphosphate [cytosol] => H+ [periplasm] + 2 Phosphate [cytosol]
   Genes: k141_2452_63

156. L-Prolinylglycine (Pro-Gly) transport via ABC system (periplasm)
   ATP [cytosol] + H2O [cytosol] + L-Prolinylglycine [periplasm] => ADP [cytosol] + H+ [cytosol] + Phosphate [cytosol] + L-Prolinylglycine [cytosol]
   Genes: k141_1574_75 or k141_616_1 or (k141_1574_75 and k141_616_1)

157. L-proline transport via ABC system (periplasm)
   ATP [cytosol] + H2O [cytosol] + L-Proline [periplasm] => ADP [cytosol] + H+ [cytosol] + Phosphate [cytosol] + L-Proline [cytosol]
   Genes: k141_105_8 or k141_1144_71 or k141_722_61 or (k141_1144_70 and k141_1144_71)

158. Putrescine transport via ABC system (periplasm), EC 3.6.3.31
   ATP [cytosol] + H2O [cytosol] + Putrescine [periplasm] => ADP [cytosol] + H+ [cytosol] + Phosphate [cytosol] + Putrescine [cytosol]
   Genes: k141_1379_1 or k141_1626_11 or (k141_1379_1 and k141_1626_12) or (k141_1379_1 and k141_1626_13) or (k141_1626_11 and k141_1626_13) or (k141_1379_1 and k141_1626_12 and k141_1626_13)

159. P methyltoluene passive diffusion
   P-methyltoluene [periplasm] => P-methyltoluene [cytosol]

160. R 3 Hydroxy acid transport diffusion C50   periplasm
   3 Hydroxypentanoic acid [periplasm] <=> 3 Hydroxypentanoic acid [cytosol]

161. R 3 Hydroxy acid transport diffusion C70   periplasm
   3 hydroxyheptanoic acid [periplasm] <=> 3 hydroxyheptanoic acid [cytosol]

162. R 3 Hydroxyphenyl acid transport diffusion C50   periplasm
   3 Hydroxy 5 phenylpentanoic acic [periplasm] <=> 3 Hydroxy 5 phenylpentanoic acic [cytosol]

163. R 3 Hydroxyphenyl acid transport diffusion C60   periplasm
   3 Hydroxy 6 phenylhexanoic acid [periplasm] <=> 3 Hydroxy 6 phenylhexanoic acid [cytosol]

164. R 3 Hydroxyphenyl acid transport diffusion C70   periplasm
   3 Hydroxy 7 phenylheptanoic acid [periplasm] <=> 3 Hydroxy 7 phenylheptanoic acid [cytosol]

165. R 3 Hydroxyphenyl acid transport diffusion C80   periplasm
   3 Hydroxy 8 phenyloctanoic acid [periplasm] <=> 3 Hydroxy 8 phenyloctanoic acid [cytosol]

166. D-ribose transport via ABC system (periplasm), EC 3.6.3.17
   ATP [cytosol] + H2O [cytosol] + D-Ribose [periplasm] => ADP [cytosol] + H+ [cytosol] + Phosphate [cytosol] + D-Ribose [cytosol]
   Genes: k141_103_29 or k141_2530_39 or k141_2782_99

167. L-rhamnose transport via proton symport (periplasm)
   H+ [periplasm] + L-Rhamnose [periplasm] => H+ [cytosol] + L-Rhamnose [cytosol]
   Genes: k141_2793_16 or k141_294_24

168. Salmochelin S4 transport via ABC system periplasm
   ATP [cytosol] + H2O [cytosol] + Salmochelin-S4 [cytosol] => ADP [cytosol] + H+ [cytosol] + Phosphate [cytosol] + Salmochelin-S4 [periplasm]
   Genes: k141_2452_92

169. Sulfite transport via ABC system (periplasm)
   ATP [cytosol] + H2O [cytosol] + Sulfite [periplasm] => ADP [cytosol] + H+ [cytosol] + Phosphate [cytosol] + Sulfite [cytosol]
   Genes: k141_1444_310 or k141_211_195

170. Sulfate transport via sodium symport
   Sodium [periplasm] + Sulfate [periplasm] => Sodium [cytosol] + Sulfate [cytosol]
   Genes: k141_2782_73

171. Sucrose transport via PEP:Pyr  (periplasm)
   Phosphoenolpyruvate [cytosol] + Sucrose [periplasm] => Pyruvate [cytosol] + Sucrose 6-phosphate [cytosol]
   Genes: k141_2377_25

172. D-tartrate transport via proton symport (3 H) (periplasm)
   3 H+ [periplasm] + D-tartrate [periplasm] => 3 H+ [cytosol] + D-tartrate [cytosol]
   Genes: k141_2511_10

173. Thymidine transport in via proton symport (periplasm)
   H+ [periplasm] + Thymidine [periplasm] => H+ [cytosol] + Thymidine [cytosol]
   Genes: k141_207_44

174. L-threonine transport via ABC system (periplasm)
   ATP [cytosol] + H2O [cytosol] + L-Threonine [periplasm] => ADP [cytosol] + H+ [cytosol] + Phosphate [cytosol] + L-Threonine [cytosol]
   Genes: k141_1444_312 or (k141_1444_312 and k141_1554_1) or (k141_1444_312 and k141_2782_99)

175. Trinitrotoluene transport via diffusion  periplasm to cytosol  irreversible
   2 4 6 Trinitrotoluene [periplasm] => 2 4 6 Trinitrotoluene [cytosol]

176. Toluene transport via diffusion
   Toluene [periplasm] => Toluene [cytosol]

177. Trehalose transport via PEP:Pyr PTS (periplasm), EC 2.7.1.69
   Phosphoenolpyruvate [cytosol] + Trehalose [periplasm] => Pyruvate [cytosol] + Alpha,alpha'-Trehalose 6-phosphate [cytosol]
   Genes: k141_2377_25

178. Tetracycline transport
   H+ [periplasm] + Tetracycline [periplasm] => H+ [cytosol] + Tetracycline [cytosol]

179. Uric acid transporter
   H+ [periplasm] + Urate [periplasm] => H+ [cytosol] + Urate [cytosol]
   Genes: k141_346_62

180. Uracil transport in via proton symport (periplasm)
   H+ [periplasm] + Uracil [periplasm] => H+ [cytosol] + Uracil [cytosol]
   Genes: k141_2640_41 or k141_346_62

181. Urea transport via facilitate diffusion (periplasm)
   Urea [periplasm] <=> Urea [cytosol]
   Genes: k141_224_27

182. Uridine transport in via proton symport (periplasm)
   H+ [periplasm] + Uridine [periplasm] => H+ [cytosol] + Uridine [cytosol]
   Genes: k141_207_44

183. L-valine transport via ABC system (periplasm)
   ATP [cytosol] + H2O [cytosol] + L-Valine [periplasm] => ADP [cytosol] + H+ [cytosol] + Phosphate [cytosol] + L-Valine [cytosol]
   Genes: k141_1444_312 or k141_722_61 or (k141_1444_312 and k141_1554_1) or (k141_1444_312 and k141_2782_99) or (k141_1554_1 and k141_2502_1) or (k141_105_8 and k141_1444_312 and k141_1554_1)

184. Xanthine transport in via proton symport (periplasm)
   H+ [periplasm] + Xanthine [periplasm] => H+ [cytosol] + Xanthine [cytosol]
   Genes: k141_2640_41 or k141_346_62

185. Xanthosine transport via proton symport (periplasm)
   H+ [periplasm] + Xanthosine [periplasm] => H+ [cytosol] + Xanthosine [cytosol]
   Genes: k141_207_44

186. D-xylose transport via ABC system (periplasm)
   ATP [cytosol] + H2O [cytosol] + D-Xylose [periplasm] => ADP [cytosol] + H+ [cytosol] + Phosphate [cytosol] + D-Xylose [cytosol]
   Genes: k141_362_2

187. D-xylose transport in via proton symport (periplasm)
   H+ [periplasm] + D-Xylose [periplasm] => H+ [cytosol] + D-Xylose [cytosol]
   Genes: k141_1574_9 or k141_165_25

188. Autoinducer-2 ABC transporter
   ATP [cytosol] + H2O [cytosol] + (2R,4S)-2-methyl-2,3,3,4-tetrahydroxytetrahydrofuran [periplasm] => ADP [cytosol] + H+ [cytosol] + (2R,4S)-2-methyl-2,3,3,4-tetrahydroxytetrahydrofuran [cytosol] + Phosphate [cytosol]
   Genes: k141_2782_99

189. Quorum signal AI-2 exporter
   (2R,4S)-2-methyl-2,3,3,4-tetrahydroxytetrahydrofuran [cytosol] => (2R,4S)-2-methyl-2,3,3,4-tetrahydroxytetrahydrofuran [periplasm]

190. L-alanine transport via ABC system (periplasm)
   L-Alanine [periplasm] + ATP [cytosol] + H2O [cytosol] => ADP [cytosol] + L-Alanine [cytosol] + H+ [cytosol] + Phosphate [cytosol]
   Genes: k141_105_8 or k141_1444_312 or (k141_1444_312 and k141_1554_1) or (k141_1444_312 and k141_2782_99)

191. L-alanine export via facilited diffusion
   L-Alanine [cytosol] => L-Alanine [periplasm]

192. L-alanine transport in via proton symport (periplasm)
   L-Alanine [periplasm] + H+ [periplasm] => L-Alanine [cytosol] + H+ [cytosol]
   Genes: k141_589_9

193. L-alanine transport in via sodium symport (periplasm)
   L-Alanine [periplasm] + Sodium [periplasm] => L-Alanine [cytosol] + Sodium [cytosol]
   Genes: k141_346_66

194. L-arabinose transport via ABC system (periplasm), EC 3.6.3.17
   L-Arabinose [periplasm] + ATP [cytosol] + H2O [cytosol] => ADP [cytosol] + L-Arabinose [cytosol] + H+ [cytosol] + Phosphate [cytosol]
   Genes: k141_2530_39

195. L-arabinose transport via proton antiport (periplasm)
   L-Arabinose [cytosol] + H+ [periplasm] => L-Arabinose [periplasm] + H+ [cytosol]
   Genes: k141_2524_48

196. L-arabinose transport via proton symport (periplasm)
   L-Arabinose [periplasm] + H+ [periplasm] => L-Arabinose [cytosol] + H+ [cytosol]
   Genes: k141_165_25

197. Arsenate reversible transport via symport (periplasm)
   Arsenate [periplasm] + H+ [periplasm] => Arsenate [cytosol] + H+ [cytosol]
   Genes: k141_1666_163

198. Arsenate transporter via sodium antiport (periplasm)
   Arsenate [cytosol] + Sodium [periplasm] => Arsenate [periplasm] + Sodium [cytosol]
   Genes: k141_2511_12

199. Cadmium (Cd+2) transport out via proton antiport (periplasm)
   Cadmium [cytosol] + H+ [periplasm] + Potassium [periplasm] => Cadmium [periplasm] + H+ [cytosol] + Potassium [cytosol]
   Genes: k141_1444_164 or (k141_2530_43 and k141_2640_46)

200. Ammonium transport out via K+ antiport (periplasm)
   Potassium [cytosol] + Ammonium [periplasm] => Potassium [periplasm] + Ammonium [cytosol]
   Genes: k141_2782_78 or k141_961_12

201. Cobalt transport out via proton antiporter (periplasm)
   Co2+ [cytosol] + H+ [periplasm] + Potassium [periplasm] => Co2+ [periplasm] + H+ [cytosol] + Potassium [cytosol]
   Genes: k141_1444_164 or (k141_2530_43 and k141_2640_46)

202. Iron(II) transport out via antiport (periplasm)
   Fe2+ [cytosol] + H+ [periplasm] + Potassium [periplasm] => Fe2+ [periplasm] + H+ [cytosol] + Potassium [cytosol]
   Genes: k141_1444_164 or (k141_2530_43 and k141_2640_46)

203. Iron (II) transport via ABC system (GTP) (periplasm)
   Fe2+ [periplasm] + GTP [cytosol] + H2O [cytosol] => Fe2+ [cytosol] + GDP [cytosol] + H+ [cytosol] + Phosphate [cytosol]
   Genes: k141_433_33

204. H+/K+ gastric/non-gastric P-ATPase and ABC ATPase (periplasm), EC 3.6.3.10, 3.6.3.12
   ATP [cytosol] + H2O [cytosol] + Potassium [periplasm] => ADP [cytosol] + H+ [periplasm] + Potassium [cytosol] + Phosphate [cytosol]
   Genes: k141_1650_100 and k141_1650_98 and k141_1650_99

205. Nickel transport out via antiport (periplasm)
   H+ [periplasm] + Potassium [periplasm] + Nickel [cytosol] => H+ [cytosol] + Potassium [cytosol] + Nickel [periplasm]
   Genes: k141_1444_164 or (k141_2530_43 and k141_2640_46)

206. Zinc transport out via antiport (periplasm)
   H+ [periplasm] + Potassium [periplasm] + Zinc [cytosol] => H+ [cytosol] + Potassium [cytosol] + Zinc [periplasm]
   Genes: k141_1444_164 or (k141_2530_43 and k141_2640_46)

207. Choline transport via ABC system (periplasm)
   ATP [cytosol] + Choline [periplasm] + H2O [cytosol] => ADP [cytosol] + Choline [cytosol] + H+ [cytosol] + Phosphate [cytosol]
   Genes: k141_1144_71 or (k141_1144_70 and k141_1144_71)

208. Choline transport via proton antiport (periplasm)
   Choline [cytosol] + H+ [periplasm] => Choline [periplasm] + H+ [cytosol]

209. Citrate transport out via proton antiport (periplasm)
   Citrate [cytosol] + H+ [periplasm] => Citrate [periplasm] + H+ [cytosol]

210. Citrate transport via sodium symport  periplasm
   Citrate [periplasm] + Sodium [periplasm] => Citrate [cytosol] + Sodium [cytosol]
   Genes: k141_324_1

211. Citrate transport periplasm
   Citrate [periplasm] => Citrate [cytosol]
   Genes: k141_324_1

212. D-carnitine transport via ABC system (periplasm)
   ATP [cytosol] + D-Carnitine [periplasm] + H2O [cytosol] => ADP [cytosol] + D-Carnitine [cytosol] + H+ [cytosol] + Phosphate [cytosol]
   Genes: k141_1144_70 and k141_1144_71

213. L-carnitine/D-carnitine antiporter (periplasm)
   D-Carnitine [cytosol] + L-Carnitine [periplasm] => D-Carnitine [periplasm] + L-Carnitine [cytosol]

214. Chromate transport via ABC system (periplasm)
   ATP [cytosol] + Chromate [periplasm] + H2O [cytosol] => ADP [cytosol] + Chromate [cytosol] + H+ [cytosol] + Phosphate [cytosol]
   Genes: k141_1444_310 or k141_211_195

215. Chromate transport out via proton antiport (cytoplasm to periplasm)
   Chromate [cytosol] + H+ [periplasm] => Chromate [periplasm] + H+ [cytosol]
   Genes: k141_1144_58

216. L-cysteine export via ABC system (cytoplasm to periplasm), EC 3.6.3.21
   ATP [cytosol] + L-Cysteine [cytosol] + H2O [cytosol] => ADP [cytosol] + L-Cysteine [periplasm] + H+ [cytosol] + Phosphate [cytosol]
   Genes: k141_1626_56 or k141_1925_50 or (k141_1626_56 and k141_1925_50)

217. L-cysteine uptake via ABC system (periplasm), EC 3.6.3.21
   ATP [cytosol] + L-Cysteine [periplasm] + H2O [cytosol] => ADP [cytosol] + L-Cysteine [cytosol] + H+ [cytosol] + Phosphate [cytosol]
   Genes: k141_2388_1

218. D-arabinose transport via proton symport (periplasm)
   D Arabinose [periplasm] + H+ [periplasm] => D Arabinose [cytosol] + H+ [cytosol]
   Genes: k141_165_25

219. D-arabinose transport via proton antiport (periplasm)
   D Arabinose [cytosol] + H+ [periplasm] => D Arabinose [periplasm] + H+ [cytosol]
   Genes: k141_2524_48

220. Glycine betaine transport via ABC system (periplasm)
   ATP [cytosol] + Glycine betaine [periplasm] + H2O [cytosol] => ADP [cytosol] + Glycine betaine [cytosol] + H+ [cytosol] + Phosphate [cytosol]
   Genes: k141_1144_71 or (k141_1144_70 and k141_1144_71) or (k141_1144_69 and k141_1144_70 and k141_1144_71)

221. Glycine betaine transport via proton antiport (periplasm)
   Glycine betaine [cytosol] + H+ [periplasm] => Glycine betaine [periplasm] + H+ [cytosol]

222. Glycine transport in via sodium symport (periplasm)
   Glycine [periplasm] + Sodium [periplasm] => Glycine [cytosol] + Sodium [cytosol]
   Genes: k141_346_66

223. Glycine transport via facillitated diffusion
   Glycine [cytosol] <=> Glycine [periplasm]
   Genes: k141_224_27

224. Guanosine transport in via proton symport (periplasm)
   Guanosine [periplasm] + H+ [periplasm] => Guanosine [cytosol] + H+ [cytosol]
   Genes: k141_207_44

225. Guanosine transport out via proton antiport (periplasm)
   Guanosine [cytosol] + H+ [periplasm] => Guanosine [periplasm] + H+ [cytosol]
   Genes: k141_1665_99

226. Glutathione export via ABC system (cytoplasm to periplasm)
   ATP [cytosol] + Reduced glutathione [cytosol] + H2O [cytosol] => ADP [cytosol] + Reduced glutathione [periplasm] + H+ [cytosol] + Phosphate [cytosol]
   Genes: k141_1626_56 or k141_1925_50 or k141_2452_92 or (k141_1626_56 and k141_1925_50)

227. Reduced glutathione via ABC system (periplasm)
   ATP [cytosol] + Reduced glutathione [periplasm] + H2O [cytosol] => ADP [cytosol] + Reduced glutathione [cytosol] + H+ [cytosol] + Phosphate [cytosol]
   Genes: k141_362_2

228. L-isoleucine transport via ABC system (periplasm)
   ATP [cytosol] + H2O [cytosol] + L-Isoleucine [periplasm] => ADP [cytosol] + H+ [cytosol] + L-Isoleucine [cytosol] + Phosphate [cytosol]
   Genes: k141_1444_312 or k141_722_61 or (k141_1444_312 and k141_1554_1) or (k141_1444_312 and k141_2782_99) or (k141_1554_1 and k141_2502_1) or (k141_105_8 and k141_1444_312 and k141_1554_1)

229. L-isoleucine transport out via proton antiport (periplasm)
   H+ [periplasm] + L-Isoleucine [cytosol] => H+ [cytosol] + L-Isoleucine [periplasm]

230. Inosine transport in via proton symport (periplasm)
   H+ [periplasm] + Inosine [periplasm] => H+ [cytosol] + Inosine [cytosol]
   Genes: k141_207_44

231. Inosine transport out via proton antiport (perisplasm)
   H+ [periplasm] + Inosine [cytosol] => H+ [cytosol] + Inosine [periplasm]
   Genes: k141_1665_99

232. L-lysine transport via ABC system (periplasm), EC 3.6.3.21
   ATP [cytosol] + H2O [cytosol] + L-Lysine [periplasm] => ADP [cytosol] + H+ [cytosol] + L-Lysine [cytosol] + Phosphate [cytosol]
   Genes: k141_2388_1

233. L-lysine transport out via proton antiport (cytoplasm to periplasm)
   H+ [periplasm] + L-Lysine [cytosol] => H+ [cytosol] + L-Lysine [periplasm]
   Genes: k141_2640_9

234. Melibiose transport in via symport (periplasm)
   H+ [periplasm] + Melibiose [periplasm] => H+ [cytosol] + Melibiose [cytosol]
   Genes: k141_103_33

235. Melibiose transport in via antiport (periplasm)
   H+ [periplasm] + Melibiose [cytosol] => H+ [cytosol] + Melibiose [periplasm]
   Genes: k141_2524_48

236. Manganese transport in via permease (no H+)
   Manganese [cytosol] => Manganese [periplasm]
   Genes: k141_1666_3

237. Manganese (Mn+2) transport in via proton symport (periplasm)
   H+ [periplasm] + Manganese [periplasm] => H+ [cytosol] + Manganese [cytosol]
   Genes: k141_1634_25 or k141_2377_8

238. Protoheme transport via ABC system  periplasm to cytosol
   ATP [cytosol] + H2O [cytosol] + Protoheme [periplasm] => ADP [cytosol] + H+ [cytosol] + Protoheme [cytosol] + Phosphate [cytosol]
   Genes: k141_1916_61 and k141_1916_65

239. Protoheme transport via ABC system (periplasm), EC 3.6.3.41
   ATP [cytosol] + H2O [cytosol] + Protoheme [cytosol] => ADP [cytosol] + H+ [cytosol] + Protoheme [periplasm] + Phosphate [cytosol]
   Genes: k141_103_29

240. Spermidine transport via ABC system (periplasm), EC 3.6.3.31
   ATP [cytosol] + H2O [cytosol] + Spermidine [periplasm] => ADP [cytosol] + H+ [cytosol] + Phosphate [cytosol] + Spermidine [cytosol]
   Genes: k141_1379_1 or k141_1626_11 or (k141_1379_1 and k141_1626_12) or (k141_1379_1 and k141_1626_12 and k141_1626_13)

241. Spermidine transport out via proton antiport (periplasm)
   H+ [periplasm] + Spermidine [cytosol] => H+ [cytosol] + Spermidine [periplasm]

Subsystem: Transport, Inner Membrane